GCA_013304445.1 (dienerlab/2026_strain_course): guanine and guanosine salvage II
Organism: an organism or community that the file does not name
19 reactions and 3 genes.

- H2O + Adenosine => Adenine + D-Ribose in the cytosol. Adenosine ribohydrolase (EC 3.2.2.1), encoded by JAAITA010000006_1_106.
- H2O + Xanthosine <=> D-Ribose + XAN in the cytosol. Xanthosine ribohydrolase (EC 3.2.2.1), encoded by JAAITA010000006_1_106.
- H2O + Nebularine <=> D-Ribose + Purine in the cytosol. N-D-ribosylpurine ribohydrolase (EC 3.2.2.1), encoded by JAAITA010000006_1_106.
- H2O + Nebularine <=> Purine + beta-D-Ribofuranose in the cytosol. N-D-ribosylpurine ribohydrolase (EC 3.2.2.1), encoded by JAAITA010000006_1_106.
- H2O + Adenosine <=> Adenine + beta-D-Ribofuranose in the cytosol. Adenosine ribohydrolase (EC 3.2.2.1), encoded by JAAITA010000006_1_106.
- PRPP + Adenine => PPi + H+ + AMP in the cytosol. AMP:diphosphate phospho-D-ribosyltransferase (EC 2.4.2.7), encoded by JAAITA010000005_1_26.
- H2O + Guanosine <=> Guanine + beta-D-Ribofuranose in the cytosol. Guanosine ribohydrolase (EC 3.2.2.1), encoded by JAAITA010000006_1_106.
- PRPP + Guanine => PPi + H+ + GMP in the cytosol. GMP:diphosphate 5-phospho-alpha-D-ribosyltransferase (EC 2.4.2.22), encoded by JAAITA010000005_1_26.
- H2O + Inosine <=> HYXN + beta-D-Ribofuranose in the cytosol. Inosine ribohydrolase (EC 3.2.2.1), encoded by JAAITA010000006_1_106.
- PRPP + HYXN => PPi + H+ + IMP in the cytosol. IMP:diphosphate phospho-D-ribosyltransferase (EC 2.4.2.8), no gene assigned.
- H2O + Xanthosine <=> XAN + beta-D-Ribofuranose in the cytosol. Xanthosine ribohydrolase (EC 3.2.2.1), encoded by JAAITA010000006_1_106.
- PRPP + XAN => PPi + H+ + XMP in the cytosol. XMP:pyrophosphate phosphoribosyltransferase (EC 2.4.2.22), encoded by JAAITA010000002_1_49.
- H2O + N-Ribosylnicotinamide => H+ + D-Ribose + Nicotinamide in the cytosol. N-Ribosylnicotinamide ribohydrolase (EC 3.2.2.1), encoded by JAAITA010000006_1_106.
- H2O + Guanosine => D-Ribose + Guanine in the cytosol. Guanosine ribohydrolase (EC 3.2.2.1), encoded by JAAITA010000006_1_106.
- H2O + Inosine => D-Ribose + HYXN in the cytosol. Inosine ribohydrolase (EC 3.2.2.1), encoded by JAAITA010000006_1_106.
- PRPP + Mercaptopurine <=> PPi + 6-Thioinosine 5'-monophosphate in the cytosol. 6-thioinosine 5'-monophosphate:diphosphate phospho-D-ribosyltransferase (EC 2.4.2.8), no gene assigned.
- PRPP + 6-Methylmercaptopurine => PPi + 6-Methylthioinosine-5'-monophosphate in the cytosol. 6-methylthiopurine 5'-monophosphate ribonucleotide:diphosphate phospho-D-ribosyltransferase (EC 2.4.2.8), no gene assigned.
- PRPP + Thioguanine <=> PPi + 6-Thioguanosine monophosphate in the cytosol. 6-thioguanosine monophosphate:diphosphate phospho-D-ribosyltransferase (EC 2.4.2.8), no gene assigned.
- H2O + N-Ribosylnicotinamide => H+ + Nicotinamide + beta-D-Ribofuranose in the cytosol. N-ribosylnicotinamide ribohydrolase (EC 3.2.2.1), encoded by JAAITA010000006_1_106.

Genes: JAAITA010000005_1_26, JAAITA010000006_1_106, JAAITA010000002_1_49